Streptomycin biosynthesis in Fibrobacter succinogenes (strain ATCC 19169 / S85)
Subsystem of Path2Models BMID000000141210, a genome-scale metabolic model of Fibrobacter succinogenes (strain ATCC 19169 / S85). It holds 6 reactions and 10 genes.
The model assigns no subsystems; reactions are grouped by the KEGG pathway of their KEGG reaction, so a group may be only a fragment of its pathway. Arrows are two-way because the pipeline did not curate directions.

1. ATP:D-glucose 6-phosphotransferase (MNXR2720_i), EC 2.7.1.1, 2.7.1.2
   H(+) + beta-D-glucose 6-phosphate(2-) + ADP ⇌ ATP + D-glucopyranose  (intracellular)
   Genes: Fisuc_1107

2. 1D-myo-Inositol 3-phosphate phosphohydrolase (MNXR3546_i), EC 3.1.3.25
   H2O + 1D-myo-inositol 3-phosphate(2-) ⇌ myo-inositol + phosphate  (intracellular)
   Genes: Fisuc_2802

3. dTDP-6-deoxy-L-talose:NADP+ 4-oxidoreductase (MNXR19172_i), EC 1.1.1.133, 1.1.1.134
   H(+) + dTDP-4-dehydro-6-deoxy-L-mannose(2-) + NADPH ⇌ NADP(+) + dTDP-6-deoxy-beta-L-mannose  (intracellular)
   Genes: Fisuc_1969 or Fisuc_2320 or Fisuc_2682

4. dTDP-4-dehydro-6-deoxy-D-glucose 3,5-epimerase (MNXR20325_i), EC 5.1.3.13
   dTDP-4-dehydro-6-deoxy-L-mannose(2-) ⇌ dTDP-4-dehydro-6-deoxy-alpha-D-glucose  (intracellular)
   Genes: Fisuc_0777

5. dTDPglucose 4,6-hydro-lyase (MNXR5009_i), EC 4.2.1.46
   H2O + dTDP-4-dehydro-6-deoxy-alpha-D-glucose ⇌ dTDP-alpha-D-glucose  (intracellular)
   Genes: Fisuc_0778 or Fisuc_2256

6. dTTP:alpha-D-glucose-1-phosphate thymidylyltransferase (MNXR31449_i), EC 2.7.7.24, 2.7.7.33
   H(+) + diphosphate(3-) + dTDP-alpha-D-glucose ⇌ H(+) + dTTP(3-) + alpha-D-glucose 1-phosphate(2-)  (intracellular)
   Genes: Fisuc_0059 or Fisuc_0779